AGORA2 Bacteroides ureolyticus DSM 20703: Pyrimidine catabolism
Organism: Bacteroides ureolyticus DSM 20703
5 reactions and 3 genes.

1. Deoxycytidine Deaminase (DCYTD), EC 3.5.4.5
   Deoxycytidine + Water + proton -> Deoxyuridine + Ammonium  (cytosol)
   Genes: g.29563.CDS.1722
   Rhea 13436; KEGG R02485; MetaNetX MNXR97207

2. DUTP Diphosphatase (DUTPDP), EC 3.6.1.-, 3.6.1.23, 3.6.1.9
   dUTP + Water -> dUMP + proton + Diphosphate  (cytosol)
   Genes: g.29563.CDS.1689
   Rhea 10251; KEGG R02100; MetaNetX MNXR97822

3. 5-Nucleotidase (dUMP) (NTD1), EC 3.1.3.5, 3.1.3.89
   dUMP + Water -> Deoxyuridine + hydrogenphosphate  (cytosol)
   Genes: g.29563.CDS.920
   Rhea 29358; KEGG R02102; MetaNetX MNXR102028

4. 5-Nucleotidase (CMP) (NTD4), EC 3.1.3.5, 3.1.3.91
   CMP + Water -> Cytidine + hydrogenphosphate  (cytosol)
   Rhea 29370; KEGG R00511; MetaNetX MNXR102034

5. Cytidine Deaminase (CYTD), EC 3.5.4.5
   Cytidine + Water + proton -> Ammonium + Uridine  (cytosol)
   Genes: g.29563.CDS.1722
   Rhea 16072; KEGG R01878; MetaNetX MNXR97039